pentose phosphate pathway in Arabidopsis thaliana
Subsystem of Arnold2014_WT_cold_Loopless_Rmin (HAHerrmann/FluxSamplingCol0Fum2), a genome-scale metabolic model of Arabidopsis thaliana. It holds 5 reactions and 15 genes.

reaction | equation | compartment | EC | gene rule | PMID
G6P dehydrogenase | Nicotinamide adenine dinucleotide phosphate + Glucose 6-phosphate => H+, proton + Glucono-delta-lactone-6-phosphate + Nicotinamide adenine dinucleotide phosphate - reduced | chloroplast | 1.1.1.49 | G6PD2 [AT5G13110] or G6PD3 [AT1G24280] or G6PD5 [AT3G27300] or G6PD1 [AT5G35790] or G6PD4 [AT1G09420] | - Closed in the default model.
6-Phosphogluconolactonase | Glucono-delta-lactone-6-phosphate + H2O, water => 6-Phospho-D-gluconate + H+, proton | chloroplast | 3.1.1.31 | PGL1 [AT1G13700] or PGL2 [AT3G49360] or PGL5 [AT5G24420] or PGL4 [AT5G24410] or EMB2024 [AT5G24400] | - Closed in the default model.
6PG dehydrogenase | Nicotinamide adenine dinucleotide + 6-Phospho-D-gluconate => CO2, carbon dioxide + Ribulose 5-phosphate + Nicotinamide adenine dinucleotide - reduced | chloroplast | 1.1.1.44 | AT3G02360 or AT1G64190 or AT5G41670 | - Closed in the default model.
6PG dehydrogenase | 6-Phospho-D-gluconate + Nicotinamide adenine dinucleotide phosphate => CO2, carbon dioxide + Nicotinamide adenine dinucleotide phosphate - reduced + Ribulose 5-phosphate | chloroplast | 1.1.1.44 | AT3G02360 or AT1G64190 or AT5G41670 | - Closed in the default model.
Transaldolase | Sedoheptulose 7-phosphate + Glyceraldehyde 3-phosphate => Fructose 6-phosphate + Erythrose 4-phosphate | chloroplast | 2.2.1.2 | TRA2 [AT5G13420] or AT1G12230 | - Closed in the default model.